One subsystem of EMBL GEMs Aeromonas hydrophila subsp hydrophila ATCC 7966, a genome-scale metabolic model of Aeromonas hydrophila subsp hydrophila ATCC 7966: 3 reactions and 3 genes.
The model file names no subsystems; reactions are grouped by the subsystem or pathway that their identifiers have in BiGG, VMH, KEGG or MetaCyc, so a group may be only a fragment of its pathway.

reaction | equation | compartment | EC | gene rule | PMID
Beta-glucosidase | H2O + Cellobiose => 2 D-Glucose | cytosol | 3.2.1.74 | YP_857197.1 | -
Beta-fructofuranosidase | H2O + Alpha,alpha'-Trehalose 6-phosphate => D-Fructose + D-Glucose 6-phosphate | cytosol | - | YP_854646.1 | -
Alpha glucosidase | H2O + Maltose => 2 D-Glucose | cytosol | 3.2.1.20 | YP_855028.1 | -

Genes: YP_857197.1, YP_854646.1, YP_855028.1

Subsystem: Starch and sucrose metabolism